Lipopolysaccharide biosynthesis in Ligilactobacillus salivarius
Subsystem of Ligilactobacillus_salivarius_MAG_01_testmultiplegenomes (TheMEMOLab/SalmonMicrobialGenomeAtlas_SMGA), a genome-scale metabolic model of Ligilactobacillus salivarius. It holds 16 reactions and 3 genes.
The model file names no subsystems; reactions are grouped by the subsystem or pathway that their identifiers have in BiGG, VMH, KEGG or MetaCyc, so a group may be only a fragment of its pathway.

reaction | equation | compartment | EC | gene rule | PMID
R_rxn02405: CTP 3 deoxy D manno octulosonate cytidylyltransferase | CTP + 3-Deoxy-D-manno-2-octulosonate -> H+ + Diphosphate + CMP-3-deoxy-D-manno-octulosonate | cytosol | 2.7.7.38 | unknown gene | -
R_rxn03182: CMP 3 deoxy D manno oct 2 ulosonate lipid IVA 3 deoxy D manno oct 2 ulosonate transferase | CMP-3-deoxy-D-manno-octulosonate + 2,3,2'3'-Tetrakis(beta-hydroxymyristoyl)-D-glucosaminyl-1,6-beta-D-glucosamine 1,4'-bisphosphate -> H+ + CMP + KDO-lipid IV(A) | cytosol | 2.4.99.12 | unknown gene | -
R_rxn03439: CMP 3 deoxy D manno oct 2 ulosonate KDO lipid IVA 3 deoxy D manno oct 2 ulosonate transferase | CMP-3-deoxy-D-manno-octulosonate + KDO-lipid IV(A) -> H+ + CMP + KDO(2)-lipid IV(A) | cytosol | 2.4.99.13 | unknown gene | -
R_rxn06865: R05146 | KDO(2)-lipid IV(A) + Dodecanoyl-ACP (n-C12:0ACP) -> ACP + KDO(2)-lipid IV(A) with laurate | cytosol | 2.3.1.-, 2.3.1.241 | unknown gene | -
R_rxn06848: R05075 | Myristoyl-ACP (n-C14:0ACP) + KDO(2)-lipid IV(A) with laurate -> ACP + KDO(2)-lipid (A) | cytosol | 2.3.1.- | unknown gene | -
R_rxn03917: D glycero beta D manno heptose 7 phosphate aldose ketose isomerase | Sedoheptulose 7-phosphate -> D-Glycero-D-manno-heptose 7-phosphate | cytosol | 5.3.1.28 | unknown gene | -
R_rxn03918: ATP D glycero beta D manno heptose 7 phosphate 1 phosphotransferase | ATP + D-Glycero-D-manno-heptose 7-phosphate -> H+ + ADP + D-Glycero-D-manno-heptose 1,7-bisphosphate | cytosol | 2.7.1.167 | unknown gene | -
R_rxn03919: D glycero beta D manno heptose 1 7 bisphosphate 7 phosphohydrolase | H2O + D-Glycero-D-manno-heptose 1,7-bisphosphate -> Phosphate + D-Glycero-D-manno-heptose 1-phosphate | cytosol | 3.1.3.82 | unknown gene | -
R_rxn03916: ATP D glycero beta D manno heptose 1 phosphate adenylyltransferase | ATP + D-Glycero-D-manno-heptose 1-phosphate -> Diphosphate + ADP-D-glycero-D-manno-heptose | cytosol | 2.7.7.70 | unknown gene | -
R_rxn03511: ADP D glycero D manno heptose 6 epimerase | ADP-D-glycero-D-manno-heptose -> ADP-L-glycero-D-manno-heptose | cytosol | 5.1.3.20 | unknown gene | -
R_rxn06729: 3 Hydroxytetradecanoly acyl carrier protein UDP N acetyl glucosamine 3 O 3 hydroxytetradecanoyltransferase | H+ + UDP-N-acetyl-D-glucosamine + (R)-3-Hydroxytetradecanoyl-[acyl-carrier protein] -> UDP-3-O-(3-hydroxytetradecanoyl)-N-acetylglucosamine + ACP | cytosol | 2.3.1.129 | Ligilactobacillus_salivarius_MAG_01__testmultiplegenomes.RAST.CDS.734 or Ligilactobacillus_salivarius_MAG_01__testmultiplegenomes.RAST.CDS.1492 | -
R_rxn03146: UDP 3 O 3R 3 hydroxymyristoyl N acetylglucosamine amidohydrolase | H2O + UDP-3-O-(3-hydroxytetradecanoyl)-N-acetylglucosamine -> Acetate + UDP-3-O-(3-hydroxytetradecanoyl)-D-glucosamine | cytosol | 3.5.1.108 | unknown gene | -
R_rxn06723: 3R 3 hydroxymyristoyl acyl carrier protein UDP 3 O 3R 3 hydroxymyristoyl alpha D glucosamine N acetyltransferase | UDP-3-O-(3-hydroxytetradecanoyl)-D-glucosamine + (R)-3-Hydroxytetradecanoyl-[acyl-carrier protein] -> UDP-2,3-bis(3-hydroxytetradecanoyl)glucosamine + ACP | cytosol | 2.3.1.191 | Ligilactobacillus_salivarius_MAG_01__testmultiplegenomes.RAST.CDS.152 | -
R_rxn03130: UDP 2 3 bis3R 3 hydroxymyristoyl alpha D glucosamine 2 3 bis3R 3 hydroxymyristoyl beta D glucosaminyl 1 phosphate phosphohydrolase | H2O + UDP-2,3-bis(3-hydroxytetradecanoyl)glucosamine -> 2 H+ + UMP + 2,3-Bis(3-hydroxytetradecanoyl)-beta-D-glucosaminyl 1-phosphate | cytosol | 3.6.1.54 | unknown gene | -
R_rxn03159: UDP 2 3 bis3 hydroxytetradecanoylglucosamine 2 3 bis 3 hydroxytetradecanoyl alpha D glucosaminyl 1 phosphate 2 3 bis3 hydroxytetradecanoyl glucosaminyltransferase | UDP-2,3-bis(3-hydroxytetradecanoyl)glucosamine + 2,3-Bis(3-hydroxytetradecanoyl)-beta-D-glucosaminyl 1-phosphate -> UDP + Lipid A Disaccharide | cytosol | 2.4.1.182 | unknown gene | -
R_rxn03181: ATP 2 3 2 3 tetrakis3 hydroxytetradecanoyl D glucosaminyl beta D 1 6 glucosaminyl alpha phosphate 4 O phosphotransferase | ATP + Lipid A Disaccharide -> H+ + ADP + 2,3,2'3'-Tetrakis(beta-hydroxymyristoyl)-D-glucosaminyl-1,6-beta-D-glucosamine 1,4'-bisphosphate | cytosol | 2.7.1.130 | unknown gene | -

Genes: Ligilactobacillus_salivarius_MAG_01__testmultiplegenomes.RAST.CDS.152, Ligilactobacillus_salivarius_MAG_01__testmultiplegenomes.RAST.CDS.734, Ligilactobacillus_salivarius_MAG_01__testmultiplegenomes.RAST.CDS.1492